One subsystem of Generic genome-scale metabolic model of Homo sapiens (QuantitativeBiology/ai-hackathon-humangem), a genome-scale metabolic model of Homo sapiens: 26 reactions and 8 genes.

- H+ + NADPH + O2 + vitamin D3 → calcidiol + H2O + NADP+ in the mitochondria. calciol,NADPH-hemoprotein reductase:oxygen oxidoreductase (25-hydroxylating) (EC 1.14.13.-), encoded by CYP2E1 or CYP27A1. PMID 7937829. Closed in the default model.
- calcidiol + H+ + NADPH + O2 → 23s,25-dihydroxyvitamin D3 + H2O + NADP+ in the mitochondria. cytochrome P450 (23s,25-dihydroxyvitamin D3) (EC 1.14.15.16), encoded by CYP24A1. PMID 11012668, 8679605, 24893882.
- 23s,25-dihydroxyvitamin D3 + H+ + NADPH + O2 → 23S,25,26-trihydroxyvitamin D3 + H2O + NADP+ in the mitochondria. cytochrome P450 (23s,25-dihydroxyvitamin D3) (EC 1.14.15.16), encoded by CYP24A1. PMID 11012668, 8679605, 24893882.
- 23S,25,26-trihydroxyvitamin D3 + H+ + NADPH + O2 → 25-hydroxyvitamin D3-26,23-lactol + 2 H2O + NADP+ in the mitochondria. cytochrome P450 (23S,25,26-trihydroxyvitamin D3) (EC 1.14.15.16), encoded by CYP24A1. PMID 11012668, 8679605, 24893882.
- 25-hydroxyvitamin D3-26,23-lactol + H+ + NADPH + O2 → 25-hydroxyvitamin D3-26,23-lactone + 2 H2O + NADP+ in the mitochondria. cytochrome P450 (25-hydroxyvitamin D3-26,23-lactol) (EC 1.14.15.16), encoded by CYP24A1. PMID 11012668, 8679605, 24893882.
- calcidiol + H+ + NADPH + O2 → (24R)-24,25-dihydroxycalciol + H2O + NADP+ in the mitochondria. cytochrome P450 (calcidiol) (EC 1.14.15.16), encoded by CYP24A1. PMID 12466393, 12485911.
- (24R)-24,25-dihydroxycalciol + H+ + NADH + O2 → calcitetrol + H2O + NAD+ in the mitochondria. cytochrome P450 ((24R)-24,25-dihydroxycalciol) (EC 1.14.15.16), encoded by CYP24A1. Closed in the default model.
- calcitetrol + H+ + NADPH + O2 → 24-oxo-1alpha,25-dihydroxyvitamin D3 + 2 H2O + NADP+ in the mitochondria. cytochrome P450 (calcitetrol) (EC 1.14.15.16), encoded by CYP24A1. PMID 11012668, 8679605, 24893882.
- 24-oxo-1alpha,25-dihydroxyvitamin D3 + H+ + NADPH + O2 → 24-oxo-1alpha,23,25-trihydroxyvitamin D3 + H2O + NADP+ in the mitochondria. cytochrome P450 (24-oxo-1alpha,25-dihydroxyvitamin D3) (EC 1.14.15.16), encoded by CYP24A1. PMID 11012668, 8679605, 24893882.
- (24R)-24,25-dihydroxycalciol + H+ + NADH + O2 → 23S,25,26-trihydroxyvitamin D3 + H2O + NAD+ in the mitochondria. cytochrome P450 ((24R)-24,25-dihydroxycalciol) (EC 3.4.24.16), encoded by CYP24A1. PMID 11012668. Closed in the default model.
- (24R)-24,25-dihydroxycalciol + H+ + NADPH + O2 → calcitetrol + H2O + NADP+ in the mitochondria. (24R)-24,25-dihydroxycalciol hydroxylation, no gene assigned.
- calcidiol + H+ + NADPH + O2 → calcitriol + H2O + NADP+ in the mitochondria. calcidiol,adrenodoxin:oxygen oxidoreductase (1-hydroxylating) (EC 1.14.15.18), encoded by LRP2 and CUBN and CYP27B1 and GC. Closed in the default model.
- NADPH + O2 + 24,25,26,27-Tetranor-23-Oxo-Hydroxyvitamin D3 → calcitroic acid + H2O + NADP+ in the cytosol. acetyl-CoA C-acyltransferase (24,25,26,27-Tetranor-23-Oxo-Hydroxyvitamin D3) (EC 2.3.1.16), no gene assigned. PMID 11012668.
- NADPH + O2 + 24,25,26,27-Tetranor-23-Oxo-Hydroxyvitamin D3 → calcitroic acid + H2O + NADP+ in the mitochondria. cytochrome P450 (24,25,26,27-Tetranor-23-Oxo-Hydroxyvitamin D3) (EC 1.14.15.16), encoded by CYP24A1. PMID 11012668. Closed in the default model.
- H+ + NADPH + O2 + vitamin D2 → 25-hydroxyvitamin D2 + H2O + NADP+ in the mitochondria. cytochrome P450 (vitamin D2) (EC 1.14.15.15), encoded by CYP27A1. Closed in the default model.
- 25-hydroxyvitamin D2 + H+ + NADPH + O2 → 24R,25-dihyoxyvitamin D2 + H2O + NADP+ in the mitochondria. cytochrome P450 (25-hydroxyvitamin D2) (EC 1.14.15.16), encoded by CYP24A1. Closed in the default model.
- 24R,25-dihyoxyvitamin D2 + H+ + NADPH + O2 → 1-alpha,24R,25-trihydroxyvitamin D2 + H2O + NADP+ in the mitochondria. 24R,25-dihyoxyvitamin D2 hydroxylation, no gene assigned.
- 25-hydroxyvitamin D2 + H+ + NADPH + O2 → 1-alpha,25-dihydroxyvitamin D2 + H2O + NADP+ in the mitochondria. 25-hydroxyvitamin D2 hydroxylation (EC 1.14.15.18), encoded by LRP2 and CUBN and CYP27B1 and GC. Closed in the default model.
- 1-alpha,25-dihydroxyvitamin D2 + H+ + NADPH + O2 → 1-alpha,24R,25-trihydroxyvitamin D2 + H2O + NADP+ in the mitochondria. 1-alpha,25-dihydroxyvitamin D2 hydroxylation, no gene assigned.
- lumisterol 3 ⇌ previtamin D3 in the cytosol. lumisterol 3 to previtamin D3 conversion, no gene assigned.
- previtamin D3 ⇌ provitamin D3 in the cytosol. previtamin D3 to provitamin D3 conversion, no gene assigned.
- provitamin D3 → vitamin D3 in the cytosol. provitamin D3 to vitamin D3 conversion, no gene assigned.
- H+ + NADPH + O2 + vitamin D3 → calcidiol + H2O + NADP+ in the cytosol. calciol,NADPH-hemoprotein reductase:oxygen oxidoreductase (25-hydroxylating) (EC 1.14.14.24), encoded by CYP2R1. PMID 15465040, 7937829.
- calcidiol + H+ + NADPH + O2 → calcitriol + H2O + NADP+ in the cytosol. calcidiol,adrenodoxin:oxygen oxidoreductase (1-hydroxylating) (EC 1.14.15.18), encoded by LRP2 and CUBN and CYP27B1 and GC. PMID 11856765, 12855575. Closed in the default model.
- previtamin D3 ⇌ vitamin D3 in the cytosol. previtamin D3 to vitamin D3 conversion, no gene assigned.
- previtamin D3 ⇌ tachysterol 3 in the cytosol. previtamin D3 to tachysterol 3 conversion, no gene assigned.

Genes: CYP2R1, CYP2E1, CYP27A1, LRP2, CUBN, CYP27B1, GC, CYP24A1

Subsystem: Vitamin D metabolism